Exchange and demand reactions in an organism or community that the file does not name
Subsystem of iCZ870_CGXII (zhangxinyuya/ecCZ870), a genome-scale metabolic model of an organism or community that the file does not name. It holds 167 reactions.

Boundary reactions, cytosol, leaves the system: biomass; CLP.
Boundary reactions, extracellular, both ways: H2O; O2; Phosphate; NH3; D-Glucose; Mn2+; Zn2+; Sulfate; Cu2+; Ca2+; Urea; Cl-; BIOT; Co2+; Protocatechuate; K+; Mg; Na+; Fe2+; fe3; Ni2+.
Boundary reactions, extracellular, leaves the system: CO2; AMP; L-Glutamate; 2-Oxoglutarate; UDP-glucose; Heme; Acetate; Glycine; Succinate; UDP-N-acetylglucosamine; L-Lysine; GSH; UDP-galactose; CMP; Formate; L-Arginine; L-Glutamine; L-Serine; L-Methionine; Ornithine; L-Tryptophan; L-Phenylalanine; H+; L-Tyrosine; Acetaldehyde; D-fructose-6-phosphate; Nitrite; Sucrose; D-glucose-6-phosphate; Glycerol-3-phosphate; Sulfite; D-Fructose; L-Cysteine; beta-Alanine; Glucose-1-phosphate; UMP; Uracil; 2-Oxobutyrate; D-Ribose; Fumarate; L-Leucine; IMP; D-Alanine; L-Histidine; L-Inositol; N-Acetyl-D-glucosamine; GMP; Adenine; L-Proline; L-Asparagine; Citrate; D-Mannose; Propionate; Acetoacetate; UDPglucuronate; HCN; Benzoate; Xylose; L-Valine; Glycerone; L-Lactate; L-Threonine; Aminoethanol; Glucuronate; Maltose; Adenosine; Thymidine; dCMP; Guanine; Nitrate; Palmitate; Pyridoxal; Niacin; D-Lactate; GLCN; Glycerate; HYXN; L-Homoserine; D-mannose-6-phosphate; H2S; Inosine; Orotate; Uridine; Creatine; H2S2O3; Citrulline; GLUM; Deoxyguanosine; GABA; D-Glucosamine phosphate; dAMP; dGMP; dTMP; dUMP; XAN; Guanosine; D-Mannitol; L-Isoleucine; D-Galactose 1-phosphate; Nicotinamide ribonucleotide; indol; Ethanol; Cytidine; Shikimate; Deoxyuridine; Deoxyadenosine; (CH3)3N; D-Glyceraldehyde; Methyl sulfide; Gentisate; N-Acetyl-D-mannosamine; XMP; meso-2,6-Diaminopimelate; Creatinine; Sorbitol; PAN; Deoxycytidine; Nitrous oxide; D-Fructuronate; O-Acetyl-L-serine; Ala-Ala; TRHL; (CH3)3NO; 1-Phospho-alpha-D-glucuronate; sn-glycero-3-Phospho-1-inositol; Glycerophosphoethanolamine; 3'-AMP; 3'-UMP; Cys-Gly; Thiocyanate; Xanthosine; Glycerophosphoglycerol; N-Acetyl-D-glucosamine1-phosphate; Deoxyinosine; 3'-CMP; Gp; dIMP; Vanillate; Phosphonate; DMSO; H2; Glycerophosphoserine; L-Prolinylglycine; COPPER (I) ION.